# Vancomycin resistance - Psychrobacillus sp. INOP01
KEGG pathway psyb01502
Organism: Psychrobacillus sp. INOP01 (Prokaryotes > Bacteria > Bacilli > Psychrobacillus)
The steps and any description are KEGG's general ones. This genome's genes are matched to them by orthology.
Class: Human Diseases > Drug resistance: antimicrobial

Vancomycin (VCM) is a glycopeptide antibiotic agent that inhibits the synthesis of peptidolgycan in the production of bacterial cell walls. It is active in most Gram-positive bacteria and acts by binding to the D-Ala-D-Ala C-terminus of pentapeptide, thus blocking the addition of subunits to the peptidoglycan backbone. The resistance to VCM was first described among enterococci in the late 1980s in Europe. Subsequently, vancomycin-resistant enteococci (VRE) have been observed in many countries. The genes encoding resistance are carried on plasmids that can tranfer themselves from cell to cell and on tranponsons that can jump from plamids to the chromosome. Up to now, at least six resistance operon types are characterized, namely VanA, VanB, VanC, VanD, VanE and VanG. The VanA and VanB operons are detected on plasmids or in the chromosome, whereas the rest are found in the chromosome. In addition, Streptomyces, which is non-pathogenic, non-glycopeptide-producing actinomycete, also shows high-level resistance to VCM. In Streptomyces, novel genes (vanK and vanJ) are characterized with no counterparts found in the resistance clusters of pathogenic bacteria. The expression of vancomycin resistance pathway is induced by the VanS-VanR two component system, and D-Ala-D-Lac or D-Ala-D-Ser dipsipeptides are formed in place of D-Ala-D-Ala dipeptide. Thus, VCM cannot bind to pentadepsipeptide[D-Lac] or pentadepsipeptide[D-Ser]. The D-Ala-D-Lac variation shows high levels of resistance to VCM, especially in VanA type, wheras the D-Ala-D-Ser variation shows low levels of resistance. The modified pepidoglycan can interact with cross-linking enzymes (PBPs), thus cell wall is successfully formed.

Genes:
- mraY (KD050_17155): phospho-N-acetylmuramoyl-pentapeptide-transferase [K01000; EC 2.7.8.13]
- alr (KD050_08180): alanine racemase [K01775; EC 5.1.1.1]
- KD050_08225: D-alanine--D-alanine ligase [K01921; EC 6.3.2.4]
- KD050_08220: UDP-N-acetylmuramoyl-tripeptide--D-alanyl-D-alanine ligase [K01929; EC 6.3.2.10]
- KD050_12190: YheC/YheD family protein [K01929; EC 6.3.2.10]
- KD050_12200: UDP-N-acetylmuramoyl-tripeptide--D-alanyl-D-alanine ligase [K01929; EC 6.3.2.10]
- KD050_12220: UDP-N-acetylmuramoyl-tripeptide--D-alanyl-D-alanine ligase [K01929; EC 6.3.2.10]
- KD050_20365: undecaprenyldiphospho-muramoylpentapeptide beta-N-acetylglucosaminyltransferase [K02563; EC 2.4.1.227]
- KD050_08315: M15 family metallopeptidase [K07260; EC 3.4.17.14]
